One subsystem of SRR9206443.asm1 (Gibbons-Lab/2021_microbiome_course_data), a genome-scale metabolic model of an organism or community that the file does not name: 8 reactions and 2 genes.
The model file names no subsystems; reactions are grouped by the subsystem or pathway that their identifiers have in BiGG, VMH, KEGG or MetaCyc, so a group may be only a fragment of its pathway.

1. NADH hydratase
   H2O + Nicotinamide adenine dinucleotide - reduced => (R)-NADHX  (cytosol)
   Genes: k141_139_10 (can also be spontaneous)

2. NADHX epimerase
   Adenosine 5'-(3-{5-[(2S)-5-carbamoyl-2-hydroxy-3,4-dihydropyridin-1-yl]-5-deoxy-?-D-ribofuranosyl} dihydrogen diphosphate) <=> (R)-NADHX  (cytosol)
   Genes: k141_199_9

3. NADH hydratase
   H2O + Nicotinamide adenine dinucleotide - reduced => Adenosine 5'-(3-{5-[(2S)-5-carbamoyl-2-hydroxy-3,4-dihydropyridin-1-yl]-5-deoxy-?-D-ribofuranosyl} dihydrogen diphosphate)  (cytosol)
   Genes: k141_139_10 (can also be spontaneous)

4. NADHX dehydratase
   ADP + Adenosine 5'-(3-{5-[(2S)-5-carbamoyl-2-hydroxy-3,4-dihydropyridin-1-yl]-5-deoxy-?-D-ribofuranosyl} dihydrogen diphosphate) => AMP + H+ + Nicotinamide adenine dinucleotide - reduced + Phosphate  (cytosol)
   Genes: k141_199_9

5. NADPH hydratase
   H2O + Nicotinamide adenine dinucleotide phosphate - reduced => (R)-NADPHX  (cytosol)
   Genes: k141_139_10 (can also be spontaneous)

6. NADPHX epimerase
   (R)-NADPHX <=> (S)-NADPHX  (cytosol)
   Genes: k141_199_9

7. NADPHX dehydratase
   ADP + (S)-NADPHX => AMP + H+ + Nicotinamide adenine dinucleotide phosphate - reduced + Phosphate  (cytosol)
   Genes: k141_199_9

8. NADPH hydratase
   H2O + Nicotinamide adenine dinucleotide phosphate - reduced => (S)-NADPHX  (cytosol)
   Genes: k141_139_10 (can also be spontaneous)

Genes: k141_139_10, k141_199_9

Subsystem: Metabolite Repair